One subsystem of Model Exported from COBRA Toolbox (emilpaulitz/PCM), a genome-scale metabolic model of an organism or community that the file does not name: 11 reactions and 18 genes.

1. 2-phospho-D-glycerate hydro-lyase (phosphoenolpyruvate-forming), EC 4.2.1.11
   2-Phosphoglycerate <-> H2O, water + Phosphoenolpyruvate  (chloroplast)
   Genes: ATAre_2_1G65870
   Rhea 10164, 10165; KEGG R00658; MetaNetX MNXR97932

2. D-Fructose-1,6-bisphosphate 1-phosphohydrolase, EC 3.1.3.11
   H2O, water + Fructose 1,6-bisphosphate -> Orthophosphate + 2 H+, proton + D-Fructose 6-phosphate  (chloroplast)
   Genes: ATAre_2_3G49240
   Rhea 11064, 11065; KEGG R00762; MetaNetX MNXR147046

3. ATP:D-fructose-6-phosphate 1-phosphotransferase, EC 2.7.1.11
   Adenosine 5-triphosphate + H+, proton + D-Fructose 6-phosphate -> Adenosine 5-diphosphate + Fructose 1,6-bisphosphate  (chloroplast)
   Genes: ATAre_2_2G22150 or ATAre_2_5G59710
   Rhea 16109, 16110; KEGG R00756; MetaNetX MNXR145952

4. ATP:3-phospho-D-glycerate 1-phosphotransferase, EC 2.7.2.3
   Adenosine 5-triphosphate + 3-Phosphoglycerate <-> Adenosine 5-diphosphate + 3-Phospho-D-glyceroyl phosphate  (chloroplast)
   Genes: ATAre_2_1G50420 or ATAre_2_3G21550
   Rhea 14801, 14802; KEGG R01512; MetaNetX MNXR191159

5. Pyr kinase, EC 2.7.1.40
   Adenosine 5-diphosphate + Phosphoenolpyruvate + H+, proton -> Adenosine 5-triphosphate + Pyruvate  (chloroplast)
   Genes: (ATAre_2_1G38810 and ATAre_2_3G32100) or (ATAre_2_3G32100 and ATAre_2_5G51240)
   Rhea 18157, 18158; KEGG R00200; MetaNetX MNXR103371

6. ATP:pyruvate,water phosphotransferase, EC 2.7.9.2
   H2O, water + Adenosine 5-triphosphate + Pyruvate -> Orthophosphate + Adenosine 5-monophosphate + Phosphoenolpyruvate + 2 H+, proton  (chloroplast)
   Rhea 11364, 11365; KEGG R00199; MetaNetX MNXR103140
   Note: Evidence and GPR from Uniprot or BRENDA

7. D-glyceraldehyde-3-phosphate:NAD+ oxidoreductase (phosphorylating), EC 1.2.1.12, 1.2.1.59
   Nicotinamide adenine dinucleotide + Orthophosphate + Glyceraldehyde 3-phosphate <-> Nicotinamide adenine dinucleotide - reduced + H+, proton + 3-Phospho-D-glyceroyl phosphate  (chloroplast)
   Genes: ATAre_2_1G24940 or ATAre_2_1G71160
   Rhea 10300, 10301; KEGG R01061; MetaNetX MNXR191943

8. D-fructose-1,6-bisphosphate D-glyceraldehyde-3-phosphate-lyase (glycerone-phosphate-forming), EC 4.1.2.13
   Fructose 1,6-bisphosphate <-> 4 H+, proton + glycerone phosphate + Glyceraldehyde 3-phosphate  (chloroplast)
   Genes: ATAre_2_2G10140 or ATAre_2_2G21200 or ATAre_2_4G45800
   Rhea 14729, 14730; KEGG R01068; MetaNetX MNXR153519

9. D-glyceraldehyde-3-phosphate aldose-ketose-isomerase, EC 5.3.1.1
   Glyceraldehyde 3-phosphate <-> glycerone phosphate  (chloroplast)
   Genes: ATAre_2_2G21030
   Rhea 18585, 18586; KEGG R01015; MetaNetX MNXR146574

10. alpha-D-Glucose 6-phosphate ketol-isomerase, EC 5.3.1.9
   alpha-D-Glucose 6-phosphate <-> D-Fructose 6-phosphate  (chloroplast)
   Genes: ATAre_2_4G31440
   Rhea 11816, 11817; KEGG R02740; MetaNetX MNXR197739

11. D-phosphoglycerate 2,3-phosphomutase, EC 5.4.2.11, 5.4.2.12
   2-Phosphoglycerate <-> 3-Phosphoglycerate  (chloroplast)
   Genes: ATAre_2_1G30400 or ATAre_2_1G69730
   Rhea 15901, 15902; KEGG R01518; MetaNetX MNXR102547

Genes: ATAre_2_1G65870, ATAre_2_2G22150, ATAre_2_5G59710, ATAre_2_3G49240, ATAre_2_2G21030, ATAre_2_1G24940, ATAre_2_1G71160, ATAre_2_2G10140, ATAre_2_2G21200, ATAre_2_4G45800, ATAre_2_1G50420, ATAre_2_3G21550, ATAre_2_1G30400, ATAre_2_1G69730, ATAre_2_4G31440, ATAre_2_1G38810, ATAre_2_3G32100, ATAre_2_5G51240

Subsystem: MetaCyc:glycolysis I (from glucose 6-phosphate)